Transport in Streptococcus thermophilus
Subsystem of KBase model GCF_001514435.1, a genome-scale metabolic model of Streptococcus thermophilus. It holds 45 reactions and 31 genes.
The model file names no subsystems; reactions are grouped by the subsystem or pathway that their identifiers have in BiGG, VMH, KEGG or MetaCyc, so a group may be only a fragment of its pathway.

1. L-methionine R-oxide transport via ABC system
   H2O [cytosol] + ATP [cytosol] + L-methionine R-oxide [extracellular space] -> ADP [cytosol] + Phosphate [cytosol] + H+ [cytosol] + L-methionine R-oxide [cytosol]
   Genes: AVT04_RS03370 and AVT04_RS03355 and AVT04_RS06855

2. Lead (Pb+2) ABC transporter
   H2O [cytosol] + ATP [cytosol] + Pb [cytosol] -> ADP [cytosol] + Phosphate [cytosol] + H+ [cytosol] + Pb [extracellular space]
   Genes: AVT04_RS00840

3. oligopeptide-transporting ATPase, EC 3.6.3.23, 3.A.1.5.-
   H2O [cytosol] + ATP [cytosol] + L-alanylglycine [extracellular space] -> ADP [cytosol] + Phosphate [cytosol] + H+ [cytosol] + L-alanylglycine [cytosol]
   Genes: (AVT04_RS03915 and AVT04_RS07760 and AVT04_RS07725) or AVT04_RS07750 or (AVT04_RS07755 and AVT04_RS03920 and AVT04_RS03925) or (AVT04_RS04155 and AVT04_RS05990 and AVT04_RS05985 and AVT04_RS07730 and AVT04_RS07740)

4. Dipeptide transport via ABC system (ala-thr), EC 3.A.1.5.-
   H2O [cytosol] + ATP [cytosol] + ala-L-Thr-L [extracellular space] -> ADP [cytosol] + Phosphate [cytosol] + H+ [cytosol] + ala-L-Thr-L [cytosol]
   Genes: (AVT04_RS03915 and AVT04_RS07760 and AVT04_RS07725) or AVT04_RS07750 or (AVT04_RS07755 and AVT04_RS03920 and AVT04_RS03925) or (AVT04_RS04155 and AVT04_RS05990 and AVT04_RS05985 and AVT04_RS07730 and AVT04_RS07740)

5. Dipeptide transport via ABC system (ala-glu), EC 3.A.1.5.-
   H2O [cytosol] + ATP [cytosol] + ala-L-glu-L [extracellular space] -> ADP [cytosol] + Phosphate [cytosol] + H+ [cytosol] + ala-L-glu-L [cytosol]
   Genes: (AVT04_RS03915 and AVT04_RS07760 and AVT04_RS07725) or AVT04_RS07750 or (AVT04_RS07755 and AVT04_RS03920 and AVT04_RS03925) or (AVT04_RS04155 and AVT04_RS05990 and AVT04_RS05985 and AVT04_RS07730 and AVT04_RS07740)

6. salicin transport via PEP:Pyr PTS
   Phosphoenolpyruvate [cytosol] + Salicin [extracellular space] <-> Pyruvate [cytosol] + Salicin-6P [cytosol]
   Genes: AVT04_RS08540

7. Branched chain amino acid:H+ symporter (Leucine)
   H+ [extracellular space] + L-Leucine [extracellular space] <-> H+ [cytosol] + L-Leucine [cytosol]
   Genes: AVT04_RS08105

8. oligopeptide-transporting ATPase, EC 3.6.3.23, 3.A.1.5.-
   H2O [cytosol] + ATP [cytosol] + Cys-Gly [extracellular space] -> ADP [cytosol] + Phosphate [cytosol] + H+ [cytosol] + Cys-Gly [cytosol]
   Genes: (AVT04_RS03915 and AVT04_RS07725 and AVT04_RS07760) or AVT04_RS07750 or (AVT04_RS07755 and AVT04_RS03920 and AVT04_RS03925) or (AVT04_RS04155 and AVT04_RS05990 and AVT04_RS05985 and AVT04_RS07740 and AVT04_RS07730)

9. Ammonia transport via diffusion
   NH3 [extracellular space] <-> NH3 [cytosol]
   Genes: AVT04_RS02430

10. oligopeptide-transporting ATPase, EC 3.6.3.23, 3.A.1.5.-
   H2O [cytosol] + ATP [cytosol] + Gly-Met [extracellular space] -> ADP [cytosol] + Phosphate [cytosol] + H+ [cytosol] + Gly-Met [cytosol]
   Genes: (AVT04_RS07725 and AVT04_RS07760 and AVT04_RS03915) or AVT04_RS07750 or (AVT04_RS07755 and AVT04_RS03920 and AVT04_RS03925) or (AVT04_RS04155 and AVT04_RS05990 and AVT04_RS05985 and AVT04_RS07730 and AVT04_RS07740)

11. oligopeptide-transporting ATPase, EC 3.6.3.23, 3.A.1.5.-
   H2O [cytosol] + ATP [cytosol] + ala-L-asp-L [extracellular space] -> ADP [cytosol] + Phosphate [cytosol] + H+ [cytosol] + ala-L-asp-L [cytosol]
   Genes: (AVT04_RS03915 and AVT04_RS07725 and AVT04_RS07760) or AVT04_RS07750 or (AVT04_RS07755 and AVT04_RS03920 and AVT04_RS03925) or (AVT04_RS04155 and AVT04_RS05990 and AVT04_RS05985 and AVT04_RS07740 and AVT04_RS07730)

12. Branched chain amino acid:H+ symporter (Isoleucine)
   H+ [extracellular space] + L-Isoleucine [extracellular space] <-> H+ [cytosol] + L-Isoleucine [cytosol]
   Genes: AVT04_RS08105

13. Gly-Phe ABC transporters, EC 3.A.1.5.-
   H2O [cytosol] + ATP [cytosol] + Gly-Phe [extracellular space] -> ADP [cytosol] + Phosphate [cytosol] + H+ [cytosol] + Gly-Phe [cytosol]
   Genes: (AVT04_RS03915 and AVT04_RS07725 and AVT04_RS07760) or AVT04_RS07750 or (AVT04_RS07755 and AVT04_RS03920 and AVT04_RS03925) or (AVT04_RS04155 and AVT04_RS05990 and AVT04_RS05985 and AVT04_RS07730 and AVT04_RS07740)

14. Gly-Cys ABC transporters, EC 3.A.1.5.-
   H2O [cytosol] + ATP [cytosol] + Gly-Cys [extracellular space] -> ADP [cytosol] + Phosphate [cytosol] + H+ [cytosol] + Gly-Cys [cytosol]
   Genes: (AVT04_RS03915 and AVT04_RS07725 and AVT04_RS07760) or AVT04_RS07750 or (AVT04_RS07755 and AVT04_RS03920 and AVT04_RS03925) or (AVT04_RS04155 and AVT04_RS05990 and AVT04_RS05985 and AVT04_RS07740 and AVT04_RS07730)

15. Xanthine ion-coupled transport, EC 2.A.40.-.-
   H+ [extracellular space] + XAN [extracellular space] <-> H+ [cytosol] + XAN [cytosol]
   Genes: AVT04_RS08190 and AVT04_RS08185

16. oligopeptide-transporting ATPase, EC 3.6.3.23, 3.A.1.5.-
   H2O [cytosol] + ATP [cytosol] + Gly-Gln [extracellular space] -> ADP [cytosol] + Phosphate [cytosol] + H+ [cytosol] + Gly-Gln [cytosol]
   Genes: (AVT04_RS07725 and AVT04_RS07760 and AVT04_RS03915) or AVT04_RS07750 or (AVT04_RS07755 and AVT04_RS03920 and AVT04_RS03925) or (AVT04_RS04155 and AVT04_RS05990 and AVT04_RS05985 and AVT04_RS07730 and AVT04_RS07740)

17. riboflavin transport in via proton symport
   H+ [extracellular space] + Riboflavin [extracellular space] <-> H+ [cytosol] + Riboflavin [cytosol]
   Genes: AVT04_RS03480

18. ZN2t4
   Zn2+ [cytosol] + H+ [extracellular space] + K+ [extracellular space] <-> Zn2+ [extracellular space] + H+ [cytosol] + K+ [cytosol]
   Genes: AVT04_RS00450

19. Gly-Try ABC transporters, EC 3.A.1.5.-
   H2O [cytosol] + ATP [cytosol] + Gly-Tyr [extracellular space] -> ADP [cytosol] + Phosphate [cytosol] + H+ [cytosol] + Gly-Tyr [cytosol]
   Genes: (AVT04_RS03915 and AVT04_RS07760 and AVT04_RS07725) or AVT04_RS07750 or (AVT04_RS07755 and AVT04_RS03920 and AVT04_RS03925) or (AVT04_RS04155 and AVT04_RS05990 and AVT04_RS05985 and AVT04_RS07740 and AVT04_RS07730)

20. Proton sodium antiport
   H+ [cytosol] + Na+ [extracellular space] <-> H+ [extracellular space] + Na+ [cytosol]
   Genes: AVT04_RS06805 or AVT04_RS06805

21. cobalt transport in/out via permease (no H+)
   Co2+ [cytosol] <-> Co2+ [extracellular space]
   Genes: AVT04_RS07170 and AVT04_RS06330

22. L-methionine S-oxide transport via ABC system
   H2O [cytosol] + ATP [cytosol] + L-Methionine S-oxide [extracellular space] -> ADP [cytosol] + Phosphate [cytosol] + H+ [cytosol] + L-Methionine S-oxide [cytosol]
   Genes: AVT04_RS03370 and AVT04_RS03355 and AVT04_RS06855

23. chlorideion transport out via diffusion
   Cl- [cytosol] <-> Cl- [extracellular space]
   Genes: AVT04_RS08950

24. oligopeptide-transporting ATPase, EC 3.6.3.23, 3.A.1.5.-
   H2O [cytosol] + ATP [cytosol] + Ala-Leu [extracellular space] -> ADP [cytosol] + Phosphate [cytosol] + H+ [cytosol] + Ala-Leu [cytosol]
   Genes: (AVT04_RS07725 and AVT04_RS07760 and AVT04_RS03915) or AVT04_RS07750 or (AVT04_RS07755 and AVT04_RS03920 and AVT04_RS03925) or (AVT04_RS04155 and AVT04_RS05990 and AVT04_RS05985 and AVT04_RS07740 and AVT04_RS07730)

25. cadminum transport out via antiport
   H+ [extracellular space] + K+ [extracellular space] + Cd2+ [cytosol] <-> H+ [cytosol] + K+ [cytosol] + Cd2+ [extracellular space]
   Genes: AVT04_RS00450

26. oligopeptide-transporting ATPase, EC 3.6.3.23
   H2O [cytosol] + ATP [cytosol] + gly-asp-L [extracellular space] -> ADP [cytosol] + Phosphate [cytosol] + H+ [cytosol] + gly-asp-L [cytosol]
   Genes: (AVT04_RS03915 and AVT04_RS07725 and AVT04_RS07760) or AVT04_RS07750 or (AVT04_RS07755 and AVT04_RS03920 and AVT04_RS03925) or (AVT04_RS04155 and AVT04_RS05990 and AVT04_RS05985 and AVT04_RS07730 and AVT04_RS07740)

27. Dipeptide transport via ABC system (gly-pro-L), EC 3.A.1.5.-
   H2O [cytosol] + ATP [cytosol] + gly-pro-L [extracellular space] -> ADP [cytosol] + Phosphate [cytosol] + H+ [cytosol] + gly-pro-L [cytosol]
   Genes: (AVT04_RS03915 and AVT04_RS07760 and AVT04_RS07725) or AVT04_RS07750 or (AVT04_RS07755 and AVT04_RS03920 and AVT04_RS03925) or (AVT04_RS04155 and AVT04_RS05990 and AVT04_RS05985 and AVT04_RS07730 and AVT04_RS07740)

28. Gly-Leu ABC transporters, EC 3.A.1.5.-
   H2O [cytosol] + ATP [cytosol] + Gly-Leu [extracellular space] -> ADP [cytosol] + Phosphate [cytosol] + H+ [cytosol] + Gly-Leu [cytosol]
   Genes: (AVT04_RS03915 and AVT04_RS07760 and AVT04_RS07725) or AVT04_RS07750 or (AVT04_RS07755 and AVT04_RS03920 and AVT04_RS03925) or (AVT04_RS04155 and AVT04_RS05990 and AVT04_RS05985 and AVT04_RS07740 and AVT04_RS07730)

29. Biotin ABC transporter
   H2O [cytosol] + ATP [cytosol] + BIOT [extracellular space] -> ADP [cytosol] + Phosphate [cytosol] + H+ [cytosol] + BIOT [cytosol]
   Genes: AVT04_RS01550 and AVT04_RS08340

30. O2 transport via diffusion
   O2 [extracellular space] <-> O2 [cytosol]

31. Dipeptide transport via ABC system (gly-glu)
   H2O [cytosol] + ATP [cytosol] + gly-glu-L [extracellular space] -> ADP [cytosol] + Phosphate [cytosol] + H+ [cytosol] + gly-glu-L [cytosol]
   Genes: (AVT04_RS03915 and AVT04_RS07760 and AVT04_RS07725) or AVT04_RS07750 or (AVT04_RS07755 and AVT04_RS03920 and AVT04_RS03925) or (AVT04_RS04155 and AVT04_RS05990 and AVT04_RS05985 and AVT04_RS07740 and AVT04_RS07730)

32. L-valine transport in via proton symport
   H+ [extracellular space] + L-Valine [extracellular space] <-> H+ [cytosol] + L-Valine [cytosol]
   Genes: AVT04_RS08105

33. oligopeptide-transporting ATPase, EC 3.6.3.23, 3.A.1.5.-
   H2O [cytosol] + ATP [cytosol] + Ala-Gln [extracellular space] -> ADP [cytosol] + Phosphate [cytosol] + H+ [cytosol] + Ala-Gln [cytosol]
   Genes: (AVT04_RS03915 and AVT04_RS07725 and AVT04_RS07760) or AVT04_RS07750 or (AVT04_RS07755 and AVT04_RS03920 and AVT04_RS03925) or (AVT04_RS04155 and AVT04_RS05990 and AVT04_RS05985 and AVT04_RS07740 and AVT04_RS07730)

34. Uracil permease, EC 2.A.40.-.-
   H+ [extracellular space] + Uracil [extracellular space] <-> H+ [cytosol] + Uracil [cytosol]
   Genes: AVT04_RS02300

35. Dipeptide transport via ABC system (met-ala), EC 3.A.1.5.-
   H2O [cytosol] + ATP [cytosol] + met-L-ala-L [extracellular space] -> ADP [cytosol] + Phosphate [cytosol] + H+ [cytosol] + met-L-ala-L [cytosol]
   Genes: (AVT04_RS03915 and AVT04_RS07760 and AVT04_RS07725) or AVT04_RS07750 or (AVT04_RS07755 and AVT04_RS03920 and AVT04_RS03925) or (AVT04_RS04155 and AVT04_RS05990 and AVT04_RS05985 and AVT04_RS07730 and AVT04_RS07740)

36. Dipeptide transport via ABC system (gly-asn), EC 3.A.1.5.-
   H2O [cytosol] + ATP [cytosol] + gly-asn-L [extracellular space] -> ADP [cytosol] + Phosphate [cytosol] + H+ [cytosol] + gly-asn-L [cytosol]
   Genes: (AVT04_RS07725 and AVT04_RS07760 and AVT04_RS03915) or AVT04_RS07750 or (AVT04_RS07755 and AVT04_RS03920 and AVT04_RS03925) or (AVT04_RS04155 and AVT04_RS05990 and AVT04_RS05985 and AVT04_RS07740 and AVT04_RS07730)

37. oligopeptide-transporting ATPase, EC 3.6.3.23, 3.A.1.5.-
   H2O [cytosol] + ATP [cytosol] + Ala-His [extracellular space] -> ADP [cytosol] + Phosphate [cytosol] + H+ [cytosol] + Ala-His [cytosol]
   Genes: (AVT04_RS03915 and AVT04_RS07760 and AVT04_RS07725) or AVT04_RS07750 or (AVT04_RS07755 and AVT04_RS03920 and AVT04_RS03925) or (AVT04_RS04155 and AVT04_RS05990 and AVT04_RS05985 and AVT04_RS07740 and AVT04_RS07730)

38. CO2 transporter via diffusion
   CO2 [extracellular space] <-> CO2 [cytosol]

39. Glycoaldehydye reversible transport
   Glycolaldehyde [cytosol] -> Glycolaldehyde [extracellular space]

40. transport of 4-hydroxybenzyl alcohol [extraorganism-cytosol](passive)
   4-Hydroxy-benzylalcohol [cytosol] -> 4-Hydroxy-benzylalcohol [extracellular space]

41. sulfate transport in via proton symport, EC 2.A.53.-.-
   Sulfate [extracellular space] + H+ [extracellular space] -> Sulfate [cytosol] + H+ [cytosol]

42. Copper transport via ABC system
   H2O [cytosol] + ATP [cytosol] + Cu2+ [extracellular space] -> ADP [cytosol] + Phosphate [cytosol] + Cu2+ [cytosol] + H+ [cytosol]
   Genes: AVT04_RS07090 and AVT04_RS00840

43. Copper-transporting ATPase, EC 3.6.3.-, 3.6.3.4, 3.A.3.-.-
   H2O [cytosol] + ATP [cytosol] + Cu2+ [cytosol] -> ADP [cytosol] + Phosphate [cytosol] + Cu2+ [extracellular space] + H+ [cytosol]
   Genes: AVT04_RS07090 and AVT04_RS00840

44. Mg2+-importing ATPase, EC 3.6.3.2, 7.2.2.m
   H2O [cytosol] + ATP [cytosol] + Mg [extracellular space] -> ADP [cytosol] + Phosphate [cytosol] + H+ [cytosol] + Mg [cytosol]

45. magnesium transport in/out via permease (no H+), EC 1.A.35.-.-
   Mg [cytosol] <-> Mg [extracellular space]
   Genes: AVT04_RS07170 and AVT04_RS06330